gapfilled_cpd00015_c0 (C-CoMP-STC/GEM-mit1002): Arginine and proline metabolism
Organism: an organism or community that the file does not name
29 reactions and 31 genes.
The model file names no subsystems; reactions are grouped by the subsystem or pathway that their identifiers have in BiGG, VMH, KEGG or MetaCyc, so a group may be only a fragment of its pathway.

1. Proline dehydrogenase, EC 1.5.99.8
   FAD + L-Proline <=> FADH2 + 1-Pyrroline-5-carboxylate  (cytosol)
   Genes: 617

2. L-Proline:NADP+ 5-oxidoreductase, EC 1.5.1.2
   NADP + L-Proline <=> NADPH + 2 H+ + 1-Pyrroline-5-carboxylate  (cytosol)
   Genes: 2959

3. L-Proline:NAD+ 5-oxidoreductase, EC 1.5.1.2
   NAD + L-Proline <=> NADH + 2 H+ + 1-Pyrroline-5-carboxylate  (cytosol)
   Genes: 2959

4. 4-Guanidinobutanamide amidohydrolase, EC 3.5.1.4
   H2O + 4-Guanidinobutanamide => NH3 + 4-Guanidinobutanoate  (cytosol)
   Genes: 3639

5. L-arginine carboxy-lyase (agmatine-forming), EC 4.1.1.19
   L-Arginine + H+ => CO2 + Agmatine  (cytosol)
   Genes: 3784

6. Agmatine iminohydrolase, EC 3.5.3.12
   H2O + Agmatine => NH3 + N-Carbamoylputrescine  (cytosol)
   Genes: 3638

7. N-Carbamoylputrescine amidohydrolase, EC 3.5.1.53
   H2O + 2 H+ + N-Carbamoylputrescine => CO2 + NH3 + Putrescine  (cytosol)
   Genes: 3639

8. carboxyspermidine:NADP+ oxidoreductase, EC 1.5.1.-, 1.5.1.43
   NADPH + H+ + Putrescine + L-Aspartate4-semialdehyde <=> H2O + NADP + (2S)-2-amino-5-[(3-aminopropyl)amino]pentanoate  (cytosol)
   Genes: 3004

9. carboxyspermidine carboxy-lyase (spermidine-forming), EC 4.1.1.-, 4.1.1.96
   H+ + (2S)-2-amino-5-[(3-aminopropyl)amino]pentanoate => CO2 + Spermidine  (cytosol)
   Genes: 3005

10. putrescine:2-oxoglutarate aminotransferase, EC 2.6.1.29, 2.6.1.82
   2-Oxoglutarate + Putrescine <=> L-Glutamate + 4-Aminobutanal  (cytosol)

11. N2-succinyl-L-ornithine:2-oxoglutarate 5-aminotransferase, EC 2.6.1.13, 2.6.1.81
   2-Oxoglutarate + N2-Succinyl-L-ornithine <=> L-Glutamate + N-Succinyl-L-glutamate 5-semialdehyde  (cytosol)
   Genes: 421

12. ATP:L-glutamate 5-phosphotransferase, EC 2.7.2.11
   ATP + L-Glutamate => ADP + L-Glutamyl 5-phosphate  (cytosol)
   Genes: 1806 or 3935

13. L-glutamate-5-semialdehyde:NADP+ 5-oxidoreductase (phosphorylating), EC 1.2.1.41
   NADPH + H+ + L-Glutamyl 5-phosphate => NADP + Phosphate + L-Glutamate5-semialdehyde  (cytosol)
   Genes: 1807

14. L-Glutamate 5-semialdehyde:NAD+ oxidoreductase, EC 1.2.1.88, 1.5.1.12
   H2O + NAD + L-Glutamate5-semialdehyde => NADH + L-Glutamate + 2 H+  (cytosol)
   Genes: 3658 or 617

15. Acetyl-CoA:L-glutamate N-acetyltransferase, EC 2.3.1.1
   Acetyl-CoA + L-Glutamate => CoA + H+ + N-Acetyl-L-glutamate  (cytosol)
   Genes: 452 or 967 or 3042 or 2496 or 3904 or 2461 or 1352

16. ATP:N-acetyl-L-glutamate 5-phosphotransferase, EC 2.7.2.8
   ATP + N-Acetyl-L-glutamate <=> ADP + n-acetylglutamyl-phosphate  (cytosol)
   Genes: 456

17. N-acetyl-L-glutamate-5-semialdehyde:NADP+ 5-oxidoreductase (phosphrylating), EC 1.2.1.38
   NADPH + H+ + n-acetylglutamyl-phosphate => NADP + Phosphate + 2-Acetamido-5-oxopentanoate  (cytosol)
   Genes: 457

18. N-succinyl-L-glutamate amidohydrolase, EC 3.5.1.96
   H2O + N-Succinyl-L-glutamate <=> L-Glutamate + Succinate  (cytosol)
   Genes: 1475

19. L-Ornithine:2-oxo-acid aminotransferase, EC 2.6.1.13
   2-Oxoglutarate + Ornithine <=> L-Glutamate + L-Glutamate5-semialdehyde  (cytosol)

20. L-glutamate 5-semialdehyde dehydratase (spontaneous)
   L-Glutamate5-semialdehyde => H2O + H+ + 1-Pyrroline-5-carboxylate  (cytosol)

21. N-succinyl-L-glutamate 5-semialdehyde:NAD+ oxidoreductase, EC 1.2.1.-, 1.2.1.71
   H2O + NAD + N-Succinyl-L-glutamate 5-semialdehyde => NADH + 2 H+ + N-Succinyl-L-glutamate  (cytosol)
   Genes: 419

22. 4-Aminobutyraldehyde:NAD+ oxidoreductase, EC 1.2.1.3
   H2O + NADP + 4-Aminobutanal => NADPH + 2 H+ + GABA  (cytosol)
   Genes: 517 or 3212

23. 4-aminobutanal:NAD+ 1-oxidoreductase, EC 1.2.1.-, 1.2.1.19, 1.2.1.3
   H2O + NAD + 4-Aminobutanal => NADH + 2 H+ + GABA  (cytosol)
   Genes: 517 or 3212

24. succinyl-CoA:L-arginine N2-succinyltransferase, EC 2.3.1.109
   L-Arginine + Succinyl-CoA => CoA + H+ + N2-Succinyl-L-arginine  (cytosol)
   Genes: 2414 or 420

25. N2-succinyl-L-arginine iminohydrolase (decarboxylating), EC 2.6.1.69, 3.5.3.23
   2 H2O + 2 H+ + N2-Succinyl-L-arginine => CO2 + 2 NH3 + N2-Succinyl-L-ornithine  (cytosol)
   Genes: 1636

26. Urea-1-carboxylate amidohydrolase, EC 3.5.1.54
   H2O + 3 H+ + Allophanate => 2 CO2 + 2 NH3  (cytosol)
   Genes: 2213 and 2212

27. Carbamoyl-phosphate:L-ornithine carbamoyltransferase, EC 2.1.3.3
   Ornithine + Carbamoylphosphate => Phosphate + H+ + Citrulline  (cytosol)
   Genes: 455

28. rxn05124, EC 1.4.3.-, 1.4.3.M3
   H2O + O2 + gamma-L-Glutamylputrescine => NH3 + H2O2 + gamma-glutamyl-gamma-butyraldehyde  (cytosol)

29. L-ornithine carboxy-lyase (putrescine-forming), EC 4.1.1.17
   Ornithine + H+ => CO2 + Putrescine  (cytosol)